Pathway: Nucleotide metabolism - Sus scrofa (pig)
KEGG pathway ssc01232
Organism: Sus scrofa (pig) (Eukaryotes > Animals > Mammals > Artiodactyla)
The steps and any description are KEGG's general ones. This genome's genes are matched to them by orthology.
Class: Pathway map

Deoxyribonucleotide biosynthesis, ADP/GDP/CDP/UDP => dATP/dGTP/dCTP/dUTP (module M00053, complete in this genome)
(1) ADP => dADP. dADP + Thioredoxin disulfide + H2O <=> Thioredoxin + ADP (R02017, EC 1.17.4.1). Catalysed by ribonucleoside-diphosphate reductase subunit M1: RRM1 (102166900); ribonucleoside-diphosphate reductase subunit M2: RRM2B (100157205), RRM2 (100316853).
(2) dADP <=> dATP. ATP + dADP <=> ADP + dATP (R01137, EC 2.7.4.6). Catalysed by nucleoside-diphosphate kinase: NME1 (100142626), NME7 (100152763), NME4 (100233195), NME3 (100514398), NME6 (100520587), NME2 (733683); adenylate/nucleoside-diphosphate kinase: AK9 (102166322).
(3) New starting compound: GDP => dGDP. dGDP + Thioredoxin disulfide + H2O <=> GDP + Thioredoxin (R02019, EC 1.17.4.1). Catalysed by ribonucleoside-diphosphate reductase subunit M1: RRM1; ribonucleoside-diphosphate reductase subunit M2: RRM2B, RRM2.
(4) dGDP <=> dGTP. ATP + dGDP <=> ADP + dGTP (R01857, EC 2.7.4.6). Catalysed by nucleoside-diphosphate kinase: NME1, NME7, NME4, NME3, NME6, NME2; adenylate/nucleoside-diphosphate kinase: AK9.
(5) New starting compound: CDP => dCDP. dCDP + Thioredoxin disulfide + H2O <=> Thioredoxin + CDP (R02024, EC 1.17.4.1). Catalysed by ribonucleoside-diphosphate reductase subunit M1: RRM1; ribonucleoside-diphosphate reductase subunit M2: RRM2B, RRM2.
(6) dCDP <=> dCTP. ATP + dCDP <=> ADP + dCTP (R02326, EC 2.7.4.6). Catalysed by nucleoside-diphosphate kinase: NME1, NME7, NME4, NME3, NME6, NME2; adenylate/nucleoside-diphosphate kinase: AK9.
(7) New starting compound: UDP <=> dUDP. dUDP + Thioredoxin disulfide + H2O <=> Thioredoxin + UDP (R02018, EC 1.17.4.1). Catalysed by ribonucleoside-diphosphate reductase subunit M1: RRM1; ribonucleoside-diphosphate reductase subunit M2: RRM2B, RRM2.
(8) dUDP <=> dUTP. ATP + dUDP <=> ADP + dUTP (R02331, EC 2.7.4.6). Catalysed by nucleoside-diphosphate kinase: NME1, NME7, NME4, NME3, NME6, NME2; adenylate/nucleoside-diphosphate kinase: AK9.

Adenine ribonucleotide degradation, AMP => Urate (module M00958, complete in this genome)
(1) AMP => IMP. AMP + H2O <=> IMP + Ammonia (R00181, EC 3.5.4.6). Catalysed by AMP deaminase: AMPD1 (100101472), AMPD3 (100620914), AMPD2 (110260356).
(2) IMP => Inosine. IMP + H2O <=> Inosine + Orthophosphate (R01126, EC 3.1.3.5). Catalysed by 5'-nucleotidase: NT5C2 (100154612), NT5M (100513046), NT5C1A (100516203), NT5C1B (100516797), NT5DC4 (100517885), NT5C (100526240); 5'-nucleotidase: NT5E (100157995).
(3) From the substrate of step 1: AMP => Adenosine. AMP + H2O <=> Adenosine + Orthophosphate (R00183, EC 3.1.3.5). Catalysed by 5'-nucleotidase: NT5C2, NT5M, NT5C1A, NT5C1B, NT5DC4, NT5C; 5'-nucleotidase: NT5E.
(4) Adenosine => Inosine. Adenosine + H2O <=> Inosine + Ammonia (R01560, EC 3.5.4.4). Catalysed by adenosine deaminase: ADA (100625920); purine-nucleoside/S-methyl-5'-thioadenosine phosphorylase / adenosine deaminase: LACC1 (100153856); adenosine deaminase CECR1: ADA2 (397079).
(5) Inosine <=> Hypoxanthine. Inosine + Orthophosphate <=> Hypoxanthine + alpha-D-Ribose 1-phosphate (R01863, EC 2.4.2.1). Catalysed by purine-nucleoside phosphorylase: PNP (100157138); purine-nucleoside/S-methyl-5'-thioadenosine phosphorylase / adenosine deaminase: LACC1.
(6) Hypoxanthine => Xanthine. Hypoxanthine + NAD+ + H2O <=> Xanthine + NADH + H+ (R01768, EC 1.17.1.4). Catalysed by xanthine dehydrogenase/oxidase: XDH (100515259). Alternatively: Hypoxanthine + Oxygen + H2O <=> Xanthine + Hydrogen peroxide (R01769, EC 1.17.3.2). Catalysed by xanthine dehydrogenase/oxidase: XDH.
(7) Xanthine => Urate. Xanthine + NAD+ + H2O <=> Urate + NADH + H+ (R02103, EC 1.17.1.4). Catalysed by xanthine dehydrogenase/oxidase: XDH. Alternatively: Xanthine + H2O + Oxygen <=> Urate + Hydrogen peroxide (R02107, EC 1.17.3.2). Catalysed by xanthine dehydrogenase/oxidase: XDH.

Pyrimidine deoxyribonucleotide biosynthesis, UDP => dTTP (module M00938, complete in this genome)
(1) UDP <=> dUDP. Reaction R02018 (RRM1, RRM2B, RRM2), as in step 7 of module M00053.
(2) dUDP <=> dUTP. Reaction R02331 (NME1, NME7, NME4, NME3, NME6, NME2, AK9), as in step 8 of module M00053.
(3) dUTP => dUMP. dUTP + H2O <=> dUMP + Diphosphate (R02100, EC 3.6.1.23). Catalysed by dUTP diphosphatase: DUT (100621123).
(4) dUMP => dTMP. dUMP + 5,10-Methylenetetrahydrofolate <=> Dihydrofolate + dTMP (R02101, EC 2.1.1.45). Catalysed by thymidylate synthase: TYMS (100627209).
(5) dTMP => dTDP. ATP + dTMP <=> ADP + dTDP (R02094, EC 2.7.4.9). Catalysed by dTMP kinase: DTYMK (110257191).
(6) dTDP <=> dTTP. ATP + dTDP <=> ADP + dTTP (R02093, EC 2.7.4.6). Catalysed by nucleoside-diphosphate kinase: NME1, NME7, NME4, NME3, NME6, NME2; adenylate/nucleoside-diphosphate kinase: AK9.

Adenine ribonucleotide biosynthesis, IMP => ADP,ATP (module M00049, complete in this genome)
(1) IMP => N6-(1,2-Dicarboxyethyl)-AMP. GTP + IMP + L-Aspartate <=> GDP + Orthophosphate + N6-(1,2-Dicarboxyethyl)-AMP (R01135, EC 6.3.4.4). Catalysed by adenylosuccinate synthase: ADSS2 (100048942), ADSS1 (100048943).
(2) N6-(1,2-Dicarboxyethyl)-AMP => AMP. N6-(1,2-Dicarboxyethyl)-AMP <=> Fumarate + AMP (R01083, EC 4.3.2.2). Catalysed by adenylosuccinate lyase: ADSL (100170844).
(3) AMP <=> ADP. ATP + AMP <=> 2 ADP (R00127, EC 2.7.4.3). Catalysed by adenylate kinase: AK7 (100152573), AK1 (100521423), AK2 (100620859), AK8 (102167403), AK4 (733667), AK5 (733697); adenylate kinase: AK6 (106504175); adenylate/nucleoside-diphosphate kinase: AK9. Alternatively: Nucleoside triphosphate + AMP <=> NDP + ADP (R00333, EC 2.7.4.10). Catalysed by nucleoside-triphosphate--adenylate kinase: AK3 (100155691).
(4) ADP <=> ATP. ATP + NDP <=> ADP + Nucleoside triphosphate (R00331, EC 2.7.4.6). Catalysed by nucleoside-diphosphate kinase: NME1, NME7, NME4, NME3, NME6, NME2; adenylate/nucleoside-diphosphate kinase: AK9.

Guanine ribonucleotide biosynthesis, IMP => GDP,GTP (module M00050, complete in this genome)
(1) IMP => Xanthosine 5'-phosphate. IMP + NAD+ + H2O <=> Xanthosine 5'-phosphate + NADH + H+ (R01130, EC 1.1.1.205). Catalysed by IMP dehydrogenase: IMPDH1 (100520873), IMPDH2 (100525485).
(2) Xanthosine 5'-phosphate => GMP. ATP + Xanthosine 5'-phosphate + Ammonia <=> AMP + Diphosphate + GMP (R01230, EC 6.3.5.2). Catalysed by GMP synthase (glutamine-hydrolysing): GMPS (100512255). Alternatively: ATP + Xanthosine 5'-phosphate + L-Glutamine + H2O <=> AMP + Diphosphate + GMP + L-Glutamate (R01231, EC 6.3.5.2). Catalysed by GMP synthase (glutamine-hydrolysing): GMPS.
(3) GMP <=> GDP. ATP + GMP <=> ADP + GDP (R00332, EC 2.7.4.8). Catalysed by guanylate kinase: GUK1 (100513720).
(4) GDP <=> GTP. ATP + GDP <=> ADP + GTP (R00330, EC 2.7.4.6). Catalysed by nucleoside-diphosphate kinase: NME1, NME7, NME4, NME3, NME6, NME2; adenylate/nucleoside-diphosphate kinase: AK9.

Pyrimidine ribonucleotide biosynthesis, UMP => UDP/UTP,CDP/CTP (module M00052, complete in this genome)
(1) UMP <=> UDP. ATP + UMP <=> ADP + UDP (R00158, EC 2.7.4.14). Catalysed by UMP-CMP kinase: CMPK1 (100521561); UMP-CMP kinase 2, mitochondrial: CMPK2 (100623872).
(2) UDP <=> UTP. ATP + UDP <=> ADP + UTP (R00156, EC 2.7.4.6). Catalysed by nucleoside-diphosphate kinase: NME1, NME7, NME4, NME3, NME6, NME2; adenylate/nucleoside-diphosphate kinase: AK9.
(3) UTP => CTP. ATP + UTP + Ammonia <=> ADP + Orthophosphate + CTP (R00571, EC 6.3.4.2). Catalysed by CTP synthase: CTPS2 (100520595), CTPS1 (100525292). Alternatively: ATP + UTP + L-Glutamine + H2O <=> ADP + Orthophosphate + CTP + L-Glutamate (R00573, EC 6.3.4.2). Catalysed by CTP synthase: CTPS2, CTPS1.
(4) CTP <=> CDP. ATP + CDP <=> ADP + CTP (R00570, EC 2.7.4.6). Catalysed by nucleoside-diphosphate kinase: NME1, NME7, NME4, NME3, NME6, NME2; adenylate/nucleoside-diphosphate kinase: AK9.

Guanine ribonucleotide degradation, GMP => Urate (module M00959, complete in this genome)
(1) GMP => Guanosine. GMP + H2O <=> Guanosine + Orthophosphate (R01227, EC 3.1.3.5). Catalysed by 5'-nucleotidase: NT5C2, NT5M, NT5C1A, NT5C1B, NT5DC4, NT5C; 5'-nucleotidase: NT5E.
(2) Guanosine <=> Guanine. Guanosine + Orthophosphate <=> Guanine + alpha-D-Ribose 1-phosphate (R02147, EC 2.4.2.1). Catalysed by purine-nucleoside phosphorylase: PNP; purine-nucleoside/S-methyl-5'-thioadenosine phosphorylase / adenosine deaminase: LACC1.
(3) Guanine => Xanthine. Guanine + H2O <=> Xanthine + Ammonia (R01676, EC 3.5.4.3). Catalysed by guanine deaminase: GDA (100621043).
(4) Xanthine => Urate. Reaction R02103 (XDH), as in step 7 of module M00958. Alternatively: Reaction R02107 (XDH), as in step 7 of module M00958.

Further reactions
- ADP => AMP. ADP + H2O <=> AMP + Orthophosphate (R00122, EC 3.6.1.5). Catalysed by apyrase: ENTPD8 (100516719), ENTPD3 (100623360), ENTPD1 (397298).
- Adenine <=> AMP. AMP + Diphosphate <=> Adenine + 5-Phospho-alpha-D-ribose 1-diphosphate (R00190, EC 2.4.2.7). Catalysed by adenine phosphoribosyltransferase: APRT (100622001).
- Hypoxanthine => IMP. IMP + Diphosphate <=> Hypoxanthine + 5-Phospho-alpha-D-ribose 1-diphosphate (R01132, EC 2.4.2.8). Catalysed by hypoxanthine phosphoribosyltransferase: HPRT1 (397351).
- GDP => GMP. GDP + H2O <=> GMP + Orthophosphate (R00328, EC 3.6.1.5, 3.6.1.6). Catalysed by apyrase: ENTPD8, ENTPD3, ENTPD1; ectonucleoside triphosphate diphosphohydrolase 5/6: ENTPD5 (100154506), ENTPD6 (100626131); soluble calcium-activated nucleotidase 1: CANT1 (100620107); ectonucleoside triphosphate diphosphohydrolase 4: ENTPD4 (100155254).
- GMP => IMP. IMP + Ammonia + NADP+ <=> GMP + NADPH + H+ (R01134, EC 1.7.1.7). Catalysed by GMP reductase: GMPR2 (100154068), GMPR (100154573).
- Deoxyguanosine => dGMP. ATP + Deoxyguanosine <=> ADP + dGMP (R01967, EC 2.7.1.113). Catalysed by deoxycitidine/deoxyadenosine/deoxyguanosine kinase: DCK (100517354); deoxyguanosine kinase: DGUOK (100515889).
- dGMP => Deoxyguanosine. dGMP + H2O <=> Deoxyguanosine + Orthophosphate (R01968, EC 3.1.3.5, 3.1.3.89). Catalysed by 5'-nucleotidase: NT5C2, NT5M, NT5C1A, NT5C1B, NT5DC4, NT5C; 5'-deoxynucleotidase: HDDC2 (100514692); 5'-nucleotidase: NT5E.
- Deoxyguanosine <=> Guanine. Deoxyguanosine + Orthophosphate <=> Guanine + 2-Deoxy-D-ribose 1-phosphate (R01969, EC 2.4.2.1). Catalysed by purine-nucleoside phosphorylase: PNP.
- Guanine => GMP. GMP + Diphosphate <=> Guanine + 5-Phospho-alpha-D-ribose 1-diphosphate (R01229, EC 2.4.2.8). Catalysed by hypoxanthine phosphoribosyltransferase: HPRT1.
- dGMP <=> dGDP. ATP + dGMP <=> ADP + dGDP (R02090, EC 2.7.4.8). Catalysed by guanylate kinase: GUK1.
- CDP => CMP. CDP + H2O <=> CMP + Orthophosphate (R00514, EC 3.6.1.5). Catalysed by apyrase: ENTPD8, ENTPD3, ENTPD1.
- UMP => Uridine. UMP + H2O <=> Uridine + Orthophosphate (R00963, EC 3.1.3.5). Catalysed by 5'-nucleotidase: NT5C2, NT5M, NT5C1A, NT5C1B, NT5DC4, NT5C; 5'-nucleotidase: NT5E.
- Uridine => UMP. ATP + Uridine <=> ADP + UMP (R00964, EC 2.7.1.48). Catalysed by uridine kinase: UCK1 (100525976), UCKL1 (110257383), UCK2 (110260302).
- Uridine => UMP. GTP + Uridine <=> GDP + UMP (R00968, EC 2.7.1.48). Catalysed by uridine kinase: UCK1, UCKL1, UCK2.
- Uridine <=> Uracil. Uridine + Orthophosphate <=> Uracil + alpha-D-Ribose 1-phosphate (R01876, EC 2.4.2.3). Catalysed by uridine phosphorylase: UPP2 (100522709), UPP1 (100625277).
- CMP => Cytidine. CMP + H2O <=> Cytidine + Orthophosphate (R00511, EC 3.1.3.5, 3.1.3.91). Catalysed by 5'-nucleotidase: NT5C2, NT5M, NT5C1A, NT5C1B, NT5DC4, NT5C; 5'-nucleotidase: NT5E; 7-methylguanosine nucleotidase: NT5C3A (100623678), NT5C3B (110256004).
- Cytidine => CMP. ATP + Cytidine <=> ADP + CMP (R00513, EC 2.7.1.48). Catalysed by uridine kinase: UCK1, UCKL1, UCK2.
- CMP <=> CDP. ATP + CMP <=> ADP + CDP (R00512, EC 2.7.4.14). Catalysed by UMP-CMP kinase: CMPK1; UMP-CMP kinase 2, mitochondrial: CMPK2.
- Cytidine => CMP. GTP + Cytidine <=> GDP + CMP (R00517, EC 2.7.1.48). Catalysed by uridine kinase: UCK1, UCKL1, UCK2.
- Cytidine => Uridine. Cytidine + H2O <=> Uridine + Ammonia (R01878, EC 3.5.4.5). Catalysed by cytidine deaminase: CDA (100515954).
- dCTP => dCMP. dCTP + H2O <=> dCMP + Diphosphate (R01668, EC 3.6.1.12). Catalysed by dCTP diphosphatase: DCTPP1 (100621901).
- dCMP => dUMP. dCMP + H2O <=> dUMP + Ammonia (R01663, EC 3.5.4.12). Catalysed by dCMP deaminase: DCTD (100154836).
- dUMP => dUDP. ATP + dUMP <=> ADP + dUDP (R02098, EC 2.7.4.9). Catalysed by dTMP kinase: DTYMK.
- dUMP => Deoxyuridine. dUMP + H2O <=> Deoxyuridine + Orthophosphate (R02102, EC 3.1.3.5, 3.1.3.89). Catalysed by 5'-nucleotidase: NT5C2, NT5M, NT5C1A, NT5C1B, NT5DC4, NT5C; 5'-deoxynucleotidase: HDDC2; 5'-nucleotidase: NT5E.
- Deoxyuridine => dUMP. ATP + Deoxyuridine <=> ADP + dUMP (R02099, EC 2.7.1.21). Catalysed by thymidine kinase: TK2 (100627619), TK1 (110255958).
- dCMP => Deoxycytidine. dCMP + H2O <=> Deoxycytidine + Orthophosphate (R01664, EC 3.1.3.5, 3.1.3.89). Catalysed by 5'-nucleotidase: NT5C2, NT5M, NT5C1A, NT5C1B, NT5DC4, NT5C; 5'-deoxynucleotidase: HDDC2; 5'-nucleotidase: NT5E.
- Deoxycytidine => dCMP. ATP + Deoxycytidine <=> ADP + dCMP (R01666, EC 2.7.1.74). Catalysed by deoxycitidine/deoxyadenosine/deoxyguanosine kinase: DCK.
- dCMP <=> dCDP. ATP + dCMP <=> ADP + dCDP (R01665, EC 2.7.4.14). Catalysed by UMP-CMP kinase: CMPK1; UMP-CMP kinase 2, mitochondrial: CMPK2.
- Deoxycytidine => Deoxyuridine. Deoxycytidine + H2O <=> Deoxyuridine + Ammonia (R02485, EC 3.5.4.5). Catalysed by cytidine deaminase: CDA.
- dTMP => Thymidine. dTMP + H2O <=> Thymidine + Orthophosphate (R01569, EC 3.1.3.5, 3.1.3.89). Catalysed by 5'-nucleotidase: NT5C2, NT5M, NT5C1A, NT5C1B, NT5DC4, NT5C; 5'-deoxynucleotidase: HDDC2; 5'-nucleotidase: NT5E.
- Thymidine => dTMP. ATP + Thymidine <=> ADP + dTMP (R01567, EC 2.7.1.21). Catalysed by thymidine kinase: TK2, TK1.
- dTDP => dTMP. dTDP + H2O <=> dTMP + Orthophosphate (R02092, EC 3.6.1.5). Catalysed by apyrase: ENTPD8, ENTPD3, ENTPD1.
- dTTP => dTDP. dTTP + H2O <=> dTDP + Orthophosphate (R02095, EC 3.6.1.5). Catalysed by apyrase: ENTPD8, ENTPD3, ENTPD1.
- dTTP => dTMP. dTTP + H2O <=> dTMP + Diphosphate (R11323, EC 3.6.1.9, 3.6.1.-). Catalysed by ectonucleotide pyrophosphatase/phosphodiesterase family member 1/3: ENPP1 (100037271), ENPP3 (100621671); putative bifunctional nucleoside triphosphate pyrophosphatase / methyltransferase: ASMTL (110258198).
- Adenosine <=> AMP. ATP + Adenosine <=> ADP + AMP (R00185, EC 2.7.1.20). Catalysed by adenosine kinase: ADK (100154626).
- Adenosine <=> Adenine. Adenosine + Orthophosphate <=> Adenine + alpha-D-Ribose 1-phosphate (R01561, EC 2.4.2.1). Catalysed by purine-nucleoside phosphorylase: PNP; purine-nucleoside/S-methyl-5'-thioadenosine phosphorylase / adenosine deaminase: LACC1.
- Xanthine => Xanthosine 5'-phosphate. Xanthosine 5'-phosphate + Diphosphate <=> Xanthine + 5-Phospho-alpha-D-ribose 1-diphosphate (R02142, EC 2.4.2.8). Catalysed by hypoxanthine phosphoribosyltransferase: HPRT1.
- Xanthosine 5'-phosphate => Xanthosine. Xanthosine 5'-phosphate + H2O <=> Xanthosine + Orthophosphate (R02719, EC 3.1.3.5). Catalysed by 5'-nucleotidase: NT5C2, NT5M, NT5C1A, NT5C1B, NT5DC4, NT5C; 5'-nucleotidase: NT5E.
- Xanthosine <=> Xanthine. Xanthosine + Orthophosphate <=> Xanthine + alpha-D-Ribose 1-phosphate (R02297, EC 2.4.2.1). Catalysed by purine-nucleoside phosphorylase: PNP.
- ATP => ADP. ATP + H2O <=> ADP + Orthophosphate (R00086, EC 3.6.1.15, 3.6.1.5, 3.6.1.-). Catalysed by adenosinetriphosphatase: ENTPD2 (110258081); apyrase: ENTPD8, ENTPD3, ENTPD1; nucleoside-triphosphatase: NTPCR (100152811).
- ATP => AMP. ATP + H2O <=> AMP + Diphosphate (R00087, EC 3.6.1.9). Catalysed by ectonucleotide pyrophosphatase/phosphodiesterase family member 1/3: ENPP1, ENPP3.
- GTP => GDP. GTP + H2O <=> GDP + Orthophosphate (R00335, EC 3.6.1.5). Catalysed by apyrase: ENTPD8, ENTPD3, ENTPD1.
- GTP => GMP. GTP + H2O <=> GMP + Diphosphate (R00426, EC 3.6.1.9). Catalysed by ectonucleotide pyrophosphatase/phosphodiesterase family member 1/3: ENPP1, ENPP3.
- UTP => UDP. UTP + H2O <=> UDP + Orthophosphate (R00159, EC 3.6.1.5). Catalysed by apyrase: ENTPD8, ENTPD3, ENTPD1.
- UTP => UMP. UTP + H2O <=> UMP + Diphosphate (R00662, EC 3.6.1.9, 3.6.1.-). Catalysed by ectonucleotide pyrophosphatase/phosphodiesterase family member 1/3: ENPP1, ENPP3; putative bifunctional nucleoside triphosphate pyrophosphatase / methyltransferase: ASMTL.
- CTP => CMP. CTP + H2O <=> CMP + Diphosphate (R00515, EC 3.6.1.9, 3.6.1.-). Catalysed by ectonucleotide pyrophosphatase/phosphodiesterase family member 1/3: ENPP1, ENPP3; putative bifunctional nucleoside triphosphate pyrophosphatase / methyltransferase: ASMTL.
- CTP => CDP. CTP + H2O <=> CDP + Orthophosphate (R00569, EC 3.6.1.5). Catalysed by apyrase: ENTPD8, ENTPD3, ENTPD1.
- XTP => Xanthosine 5'-phosphate. XTP + H2O <=> Xanthosine 5'-phosphate + Diphosphate (R02720, EC 3.6.1.66). Catalysed by XTP/dITP diphosphohydrolase: ITPA (100157088).
- dIDP <=> dITP. ATP + dIDP <=> ADP + dITP (R03530, EC 2.7.4.6). Catalysed by nucleoside-diphosphate kinase: NME1, NME7, NME4, NME3, NME6, NME2; adenylate/nucleoside-diphosphate kinase: AK9.
- dITP => 2'-Deoxyinosine 5'-phosphate. dITP + H2O <=> 2'-Deoxyinosine 5'-phosphate + Diphosphate (R03531, EC 3.6.1.66). Catalysed by XTP/dITP diphosphohydrolase: ITPA.
- 2'-Deoxyinosine 5'-phosphate => Deoxyinosine. 2'-Deoxyinosine 5'-phosphate + H2O <=> Deoxyinosine + Orthophosphate (R12958, EC 3.1.3.5, 3.1.3.89). Catalysed by 5'-nucleotidase: NT5C2, NT5M, NT5C1A, NT5C1B, NT5DC4, NT5C; 5'-deoxynucleotidase: HDDC2; 5'-nucleotidase: NT5E.
- Deoxyinosine <=> Hypoxanthine. Deoxyinosine + Orthophosphate <=> Hypoxanthine + 2-Deoxy-D-ribose 1-phosphate (R02748, EC 2.4.2.1). Catalysed by purine-nucleoside phosphorylase: PNP.
- dIDP => 2'-Deoxyinosine 5'-phosphate. dIDP + H2O <=> 2'-Deoxyinosine 5'-phosphate + Orthophosphate (R10235, EC 3.6.1.64). Catalysed by U8 snoRNA-decapping enzyme: NUDT16 (100152693).
- ITP => IDP. ITP + H2O <=> IDP + Orthophosphate (R00719, EC 3.6.1.5). Catalysed by apyrase: ENTPD8, ENTPD3, ENTPD1.
- IDP <=> ITP. ATP + IDP <=> ADP + ITP (R00722, EC 2.7.4.6). Catalysed by nucleoside-diphosphate kinase: NME1, NME7, NME4, NME3, NME6, NME2; adenylate/nucleoside-diphosphate kinase: AK9.
- IDP => IMP. IDP + H2O <=> IMP + Orthophosphate (R00961, EC 3.6.1.5, 3.6.1.6, 3.6.1.64). Catalysed by apyrase: ENTPD8, ENTPD3, ENTPD1; ectonucleoside triphosphate diphosphohydrolase 5/6: ENTPD5, ENTPD6; soluble calcium-activated nucleotidase 1: CANT1; ectonucleoside triphosphate diphosphohydrolase 4: ENTPD4; U8 snoRNA-decapping enzyme: NUDT16.
- dAMP <=> dADP. ATP + dAMP <=> ADP + dADP (R01547, EC 2.7.4.3). Catalysed by adenylate kinase: AK7, AK1, AK2, AK8, AK4, AK5; adenylate kinase: AK6; adenylate/nucleoside-diphosphate kinase: AK9.
- dAMP => Deoxyadenosine. dAMP + H2O <=> Deoxyadenosine + Orthophosphate (R02088, EC 3.1.3.5, 3.1.3.89). Catalysed by 5'-nucleotidase: NT5C2, NT5M, NT5C1A, NT5C1B, NT5DC4, NT5C; 5'-deoxynucleotidase: HDDC2; 5'-nucleotidase: NT5E.
- Deoxyadenosine => dAMP. ATP + Deoxyadenosine <=> ADP + dAMP (R02089, EC 2.7.1.76). Catalysed by deoxycitidine/deoxyadenosine/deoxyguanosine kinase: DCK.
- Deoxyadenosine => Deoxyinosine. Deoxyadenosine + H2O <=> Deoxyinosine + Ammonia (R02556, EC 3.5.4.4). Catalysed by adenosine deaminase: ADA; adenosine deaminase CECR1: ADA2.
- Deoxyadenosine <=> Adenine. Deoxyadenosine + Orthophosphate <=> Adenine + 2-Deoxy-D-ribose 1-phosphate (R02557, EC 2.4.2.1). Catalysed by purine-nucleoside phosphorylase: PNP.

Modules complete in this genome
- Adenine ribonucleotide biosynthesis, IMP => ADP,ATP (M00049)
- Guanine ribonucleotide biosynthesis, IMP => GDP,GTP (M00050)
- Pyrimidine ribonucleotide biosynthesis, UMP => UDP/UTP,CDP/CTP (M00052)
- Deoxyribonucleotide biosynthesis, ADP/GDP/CDP/UDP => dATP/dGTP/dCTP/dUTP (M00053)
- Pyrimidine deoxyribonucleotide biosynthesis, UDP => dTTP (M00938)
- Guanine ribonucleotide degradation, GMP => Urate (M00959)
- Adenine ribonucleotide degradation, AMP => Urate (M00958)
